# Lysine biosynthesis - Paraburkholderia sp. DD10
KEGG pathway padd00300
Organism: Paraburkholderia sp. DD10 (Prokaryotes > Bacteria > Betaproteobacteria > Paraburkholderia)
Genes are placed on KEGG's reference pathway by orthology. The organism may not use every step.
Only part of this genome's gene assignments is listed here.
Class: Metabolism > Amino acid metabolism

## Lysine biosynthesis, succinyl-DAP pathway, aspartate => lysine (module M00016, complete in this genome)
1) L-Aspartate => 4-Phospho-L-aspartate. Reaction R00480.
2) 4-Phospho-L-aspartate => L-Aspartate 4-semialdehyde. L-Aspartate 4-semialdehyde + Orthophosphate + NADP+ <=> 4-Phospho-L-aspartate + NADPH + H+ (R02291, EC 1.2.1.11). Catalysed by aspartate-semialdehyde dehydrogenase: asd (ACOCG7_14830).
3) L-Aspartate 4-semialdehyde => (2S,4S)-4-Hydroxy-2,3,4,5-tetrahydrodipicolinate. Reaction R10147.
4) (2S,4S)-4-Hydroxy-2,3,4,5-tetrahydrodipicolinate => 2,3,4,5-Tetrahydrodipicolinate. 2,3,4,5-Tetrahydrodipicolinate + NAD+ + H2O <=> (2S,4S)-4-Hydroxy-2,3,4,5-tetrahydrodipicolinate + NADH + H+ (R04198, EC 1.17.1.8). Catalysed by 4-hydroxy-tetrahydrodipicolinate reductase: dapB (ACOCG7_28025). Alternatively: 2,3,4,5-Tetrahydrodipicolinate + NADP+ + H2O <=> (2S,4S)-4-Hydroxy-2,3,4,5-tetrahydrodipicolinate + NADPH + H+ (R04199, EC 1.17.1.8). Catalysed by 4-hydroxy-tetrahydrodipicolinate reductase: dapB.
5) 2,3,4,5-Tetrahydrodipicolinate => N-Succinyl-2-L-amino-6-oxoheptanedioate. Succinyl-CoA + 2,3,4,5-Tetrahydrodipicolinate + H2O <=> CoA + N-Succinyl-2-L-amino-6-oxoheptanedioate (R04365, EC 2.3.1.117). Catalysed by 2,3,4,5-tetrahydropyridine-2,6-dicarboxylate N-succinyltransferase: dapD (ACOCG7_23035).
6) N-Succinyl-2-L-amino-6-oxoheptanedioate <=> N-Succinyl-LL-2,6-diaminoheptanedioate. Reaction R04475.
7) N-Succinyl-LL-2,6-diaminoheptanedioate => LL-2,6-Diaminoheptanedioate. N-Succinyl-LL-2,6-diaminoheptanedioate + H2O <=> Succinate + LL-2,6-Diaminoheptanedioate (R02734, EC 3.5.1.18). Catalysed by succinyl-diaminopimelate desuccinylase: dapE (ACOCG7_23045).
8) LL-2,6-Diaminoheptanedioate <=> meso-2,6-Diaminoheptanedioate (R02735, EC 5.1.1.7). Catalysed by diaminopimelate epimerase: dapF (ACOCG7_31410).
9) meso-2,6-Diaminoheptanedioate => L-Lysine. Reaction R00451.

## Modules complete in this genome
- Lysine biosynthesis, succinyl-DAP pathway, aspartate => lysine (M00016)
